Pathway: Nucleotide metabolism - Yersinia enterocolitica 2516-87
KEGG pathway yet01232
Organism: Yersinia enterocolitica 2516-87 (Prokaryotes > Bacteria > Enterobacteria > Yersinia)
Projected from a reference pathway through KEGG orthologs, so not all of it need apply to this organism.
Class: Pathway map

Deoxyribonucleotide biosynthesis, ADP/GDP/CDP/UDP => dATP/dGTP/dCTP/dUTP (module M00053, complete in this genome):
1) ADP => dADP. dADP + Thioredoxin disulfide + H2O <=> Thioredoxin + ADP (R02017, EC 1.17.4.1). Catalysed by ribonucleoside-diphosphate reductase alpha chain: CH48_268, CH48_676; ribonucleoside-diphosphate reductase beta chain: nrdB (CH48_269), CH48_677.
2) dADP <=> dATP. ATP + dADP <=> ADP + dATP (R01137, EC 2.7.4.6). Catalysed by nucleoside-diphosphate kinase: ndk (CH48_541).
3) New starting compound: GDP => dGDP. dGDP + Thioredoxin disulfide + H2O <=> GDP + Thioredoxin (R02019, EC 1.17.4.1). Catalysed by ribonucleoside-diphosphate reductase alpha chain: CH48_268, CH48_676; ribonucleoside-diphosphate reductase beta chain: nrdB, CH48_677.
4) dGDP <=> dGTP. ATP + dGDP <=> ADP + dGTP (R01857, EC 2.7.4.6). Catalysed by nucleoside-diphosphate kinase: ndk.
5) New starting compound: CDP => dCDP. dCDP + Thioredoxin disulfide + H2O <=> Thioredoxin + CDP (R02024, EC 1.17.4.1). Catalysed by ribonucleoside-diphosphate reductase alpha chain: CH48_268, CH48_676; ribonucleoside-diphosphate reductase beta chain: nrdB, CH48_677.
6) dCDP <=> dCTP. ATP + dCDP <=> ADP + dCTP (R02326, EC 2.7.4.6). Catalysed by nucleoside-diphosphate kinase: ndk.
7) New starting compound: UDP <=> dUDP. dUDP + Thioredoxin disulfide + H2O <=> Thioredoxin + UDP (R02018, EC 1.17.4.1). Catalysed by ribonucleoside-diphosphate reductase alpha chain: CH48_268, CH48_676; ribonucleoside-diphosphate reductase beta chain: nrdB, CH48_677.
8) dUDP <=> dUTP. ATP + dUDP <=> ADP + dUTP (R02331, EC 2.7.4.6). Catalysed by nucleoside-diphosphate kinase: ndk.

Pyrimidine deoxyribonucleotide biosynthesis, UDP => dTTP (module M00938, complete in this genome):
1) UDP <=> dUDP. Reaction R02018 (CH48_268, CH48_676, nrdB, CH48_677), as in step 7 of module M00053.
2) dUDP <=> dUTP. Reaction R02331 (ndk), as in step 8 of module M00053.
3) dUTP => dUMP. dUTP + H2O <=> dUMP + Diphosphate (R02100, EC 3.6.1.23). Catalysed by dUTP diphosphatase: dut (CH48_1742).
4) dUMP => dTMP. dUMP + 5,10-Methylenetetrahydrofolate <=> Dihydrofolate + dTMP (R02101, EC 2.1.1.45). Catalysed by thymidylate synthase: thyA (CH48_770).
5) dTMP => dTDP. ATP + dTMP <=> ADP + dTDP (R02094, EC 2.7.4.9). Catalysed by dTMP kinase: tmk (CH48_4142).
6) dTDP <=> dTTP. ATP + dTDP <=> ADP + dTTP (R02093, EC 2.7.4.6). Catalysed by nucleoside-diphosphate kinase: ndk.

Guanine ribonucleotide biosynthesis, IMP => GDP,GTP (module M00050, complete in this genome):
1) IMP => Xanthosine 5'-phosphate. IMP + NAD+ + H2O <=> Xanthosine 5'-phosphate + NADH + H+ (R01130, EC 1.1.1.205). Catalysed by IMP dehydrogenase: guaB (CH48_528).
2) Xanthosine 5'-phosphate => GMP. ATP + Xanthosine 5'-phosphate + Ammonia <=> AMP + Diphosphate + GMP (R01230, EC 6.3.5.2). Catalysed by GMP synthase (glutamine-hydrolysing): guaA (CH48_527). Alternatively: ATP + Xanthosine 5'-phosphate + L-Glutamine + H2O <=> AMP + Diphosphate + GMP + L-Glutamate (R01231, EC 6.3.5.2). Catalysed by GMP synthase (glutamine-hydrolysing): guaA.
3) GMP <=> GDP. ATP + GMP <=> ADP + GDP (R00332, EC 2.7.4.8). Catalysed by guanylate kinase: gmk (CH48_1728).
4) GDP <=> GTP. ATP + GDP <=> ADP + GTP (R00330, EC 2.7.4.6). Catalysed by nucleoside-diphosphate kinase: ndk.

Pyrimidine ribonucleotide biosynthesis, UMP => UDP/UTP,CDP/CTP (module M00052, complete in this genome):
1) UMP <=> UDP. ATP + UMP <=> ADP + UDP (R00158, EC 2.7.4.22). Catalysed by uridylate kinase: pyrH (CH48_732).
2) UDP <=> UTP. ATP + UDP <=> ADP + UTP (R00156, EC 2.7.4.6). Catalysed by nucleoside-diphosphate kinase: ndk.
3) UTP => CTP. ATP + UTP + Ammonia <=> ADP + Orthophosphate + CTP (R00571, EC 6.3.4.2). Catalysed by CTP synthase: pyrG (CH48_859). Alternatively: ATP + UTP + L-Glutamine + H2O <=> ADP + Orthophosphate + CTP + L-Glutamate (R00573, EC 6.3.4.2). Catalysed by CTP synthase: pyrG.
4) CTP <=> CDP. ATP + CDP <=> ADP + CTP (R00570, EC 2.7.4.6). Catalysed by nucleoside-diphosphate kinase: ndk.

Adenine ribonucleotide biosynthesis, IMP => ADP,ATP (module M00049, complete in this genome):
1) IMP => N6-(1,2-Dicarboxyethyl)-AMP. GTP + IMP + L-Aspartate <=> GDP + Orthophosphate + N6-(1,2-Dicarboxyethyl)-AMP (R01135, EC 6.3.4.4). Catalysed by adenylosuccinate synthase: purA (CH48_1212).
2) N6-(1,2-Dicarboxyethyl)-AMP => AMP. N6-(1,2-Dicarboxyethyl)-AMP <=> Fumarate + AMP (R01083, EC 4.3.2.2). Catalysed by adenylosuccinate lyase: purB (CH48_4111).
3) AMP <=> ADP. ATP + AMP <=> 2 ADP (R00127, EC 2.7.4.3). Catalysed by adenylate kinase: adk (CH48_2748).
4) ADP <=> ATP. ATP + NDP <=> ADP + Nucleoside triphosphate (R00331, EC 2.7.4.6). Catalysed by nucleoside-diphosphate kinase: ndk.

Adenine ribonucleotide degradation, AMP => Urate (module M00958, partly present):
1) AMP => IMP. Reaction R00181. No gene is listed for this step.
2) IMP => Inosine. IMP + H2O <=> Inosine + Orthophosphate (R01126, EC 3.1.3.5, 3.1.3.-). Catalysed by 5'-nucleotidase: CH48_2838; 5'/3'-nucleotidase: surE (CH48_2479); 5'-nucleotidase / UDP-sugar diphosphatase: ushA (CH48_2762); GMP/IMP 5'-nucleotidase: CH48_1427.
3) From the substrate of step 1: AMP => Adenosine. AMP + H2O <=> Adenosine + Orthophosphate (R00183, EC 3.1.3.5). Catalysed by 5'-nucleotidase: CH48_2838; 5'/3'-nucleotidase: surE; 5'-nucleotidase / UDP-sugar diphosphatase: ushA.
4) Adenosine => Inosine. Adenosine + H2O <=> Inosine + Ammonia (R01560, EC 3.5.4.4). Catalysed by adenosine deaminase: add (CH48_3840); purine-nucleoside/S-methyl-5'-thioadenosine phosphorylase / adenosine deaminase: CH48_2567.
5) Inosine <=> Hypoxanthine. Inosine + Orthophosphate <=> Hypoxanthine + alpha-D-Ribose 1-phosphate (R01863, EC 2.4.2.1). Catalysed by purine-nucleoside phosphorylase: deoD (CH48_1024); purine-nucleoside/S-methyl-5'-thioadenosine phosphorylase / adenosine deaminase: CH48_2567; purine/pyrimidine-nucleoside phosphorylase: CH48_2650.
6) Hypoxanthine => Xanthine. Reaction R01768 or R01769. No gene is listed for this step.
7) Xanthine => Urate. Reaction R02103 or R02107. No gene is listed for this step.

Guanine ribonucleotide degradation, GMP => Urate (module M00959, partly present):
1) GMP => Guanosine. GMP + H2O <=> Guanosine + Orthophosphate (R01227, EC 3.1.3.5, 3.1.3.-). Catalysed by 5'-nucleotidase: CH48_2838; 5'/3'-nucleotidase: surE; 5'-nucleotidase / UDP-sugar diphosphatase: ushA; GMP/IMP 5'-nucleotidase: CH48_1427.
2) Guanosine <=> Guanine. Guanosine + Orthophosphate <=> Guanine + alpha-D-Ribose 1-phosphate (R02147, EC 2.4.2.1). Catalysed by purine-nucleoside phosphorylase: deoD; purine-nucleoside/S-methyl-5'-thioadenosine phosphorylase / adenosine deaminase: CH48_2567; purine/pyrimidine-nucleoside phosphorylase: CH48_2650.
3) Guanine => Xanthine. Reaction R01676. No gene is listed for this step.
4) Xanthine => Urate. Reaction R02103 or R02107. No gene is listed for this step.

Further reactions:
* AMP => Adenine. AMP + H2O <=> Adenine + D-Ribose 5-phosphate (R00182, EC 3.2.2.4). Catalysed by AMP nucleosidase: amn (CH48_3769); pyrimidine/purine-5'-nucleotide nucleosidase: CH48_744.
* Adenine <=> AMP. AMP + Diphosphate <=> Adenine + 5-Phospho-alpha-D-ribose 1-diphosphate (R00190, EC 2.4.2.7). Catalysed by adenine phosphoribosyltransferase: apt (CH48_2743).
* Hypoxanthine => IMP. IMP + Diphosphate <=> Hypoxanthine + 5-Phospho-alpha-D-ribose 1-diphosphate (R01132, EC 2.4.2.8). Catalysed by hypoxanthine phosphoribosyltransferase: hpt (CH48_894).
* GMP => IMP. IMP + Ammonia + NADP+ <=> GMP + NADPH + H+ (R01134, EC 1.7.1.7). Catalysed by GMP reductase: guaC (CH48_917).
* dGTP => Deoxyguanosine. dGTP + H2O <=> Deoxyguanosine + Triphosphate (R01856, EC 3.1.5.1). Catalysed by dGTPase: dgt (CH48_866).
* dGMP => Deoxyguanosine. dGMP + H2O <=> Deoxyguanosine + Orthophosphate (R01968, EC 3.1.3.5, 3.1.3.89). Catalysed by 5'-nucleotidase: CH48_2838; 5'/3'-nucleotidase: surE; 5'-deoxynucleotidase: CH48_314; 5'-nucleotidase / UDP-sugar diphosphatase: ushA.
* Deoxyguanosine <=> Guanine. Deoxyguanosine + Orthophosphate <=> Guanine + 2-Deoxy-D-ribose 1-phosphate (R01969, EC 2.4.2.1). Catalysed by purine-nucleoside phosphorylase: deoD.
* Guanine => GMP. GMP + Diphosphate <=> Guanine + 5-Phospho-alpha-D-ribose 1-diphosphate (R01229, EC 2.4.2.22, 2.4.2.8). Catalysed by hypoxanthine phosphoribosyltransferase: hpt; xanthine phosphoribosyltransferase: gpt (CH48_2632).
* dGMP <=> dGDP. ATP + dGMP <=> ADP + dGDP (R02090, EC 2.7.4.8). Catalysed by guanylate kinase: gmk.
* CMP => Cytosine. CMP + H2O <=> Cytosine + D-Ribose 5-phosphate (R00510, EC 3.2.2.10). Catalysed by pyrimidine/purine-5'-nucleotide nucleosidase: CH48_744.
* Cytosine => Uracil. Cytosine + H2O <=> Uracil + Ammonia (R00974, EC 3.5.4.1). Catalysed by cytosine/creatinine deaminase: codA (CH48_1407).
* Uracil => UMP. UMP + Diphosphate <=> Uracil + 5-Phospho-alpha-D-ribose 1-diphosphate (R00966, EC 2.4.2.9). Catalysed by uracil phosphoribosyltransferase: upp (CH48_484).
* UMP => Uridine. UMP + H2O <=> Uridine + Orthophosphate (R00963, EC 3.1.3.5, 3.1.3.-). Catalysed by 5'-nucleotidase: CH48_2838; 5'/3'-nucleotidase: surE; pyrimidine 5'-nucleotidase: CH48_3757; 5'-nucleotidase / UDP-sugar diphosphatase: ushA.
* Uridine => UMP. ATP + Uridine <=> ADP + UMP (R00964, EC 2.7.1.48). Catalysed by uridine kinase: udk (CH48_3089).
* UMP => Uracil. UMP + H2O <=> Uracil + D-Ribose 5-phosphate (R12955, EC 3.2.2.10). Catalysed by pyrimidine/purine-5'-nucleotide nucleosidase: CH48_744.
* Uridine => UMP. GTP + Uridine <=> GDP + UMP (R00968, EC 2.7.1.48). Catalysed by uridine kinase: udk.
* Uridine <=> Uracil. Uridine + Orthophosphate <=> Uracil + alpha-D-Ribose 1-phosphate (R01876, EC 2.4.2.2, 2.4.2.3). Catalysed by uridine phosphorylase: udp (CH48_1948); purine/pyrimidine-nucleoside phosphorylase: CH48_2650.
* CMP => Cytidine. CMP + H2O <=> Cytidine + Orthophosphate (R00511, EC 3.1.3.5, 3.1.3.-). Catalysed by 5'-nucleotidase: CH48_2838; 5'/3'-nucleotidase: surE; pyrimidine 5'-nucleotidase: CH48_3757; 5'-nucleotidase / UDP-sugar diphosphatase: ushA.
* Cytidine => CMP. ATP + Cytidine <=> ADP + CMP (R00513, EC 2.7.1.48). Catalysed by uridine kinase: udk.
* CMP <=> CDP. ATP + CMP <=> ADP + CDP (R00512, EC 2.7.4.25). Catalysed by CMP/dCMP kinase: cmk (CH48_114).
* Cytidine => CMP. GTP + Cytidine <=> GDP + CMP (R00517, EC 2.7.1.48). Catalysed by uridine kinase: udk.
* Cytidine => Uridine. Cytidine + H2O <=> Uridine + Ammonia (R01878, EC 3.5.4.5). Catalysed by cytidine deaminase: cdd (CH48_3080).
* Cytidine <=> Cytosine. Cytidine + Orthophosphate <=> Cytosine + alpha-D-Ribose 1-phosphate (R02296, EC 2.4.2.2). Catalysed by purine/pyrimidine-nucleoside phosphorylase: CH48_2650.
* dCTP => dCMP. dCTP + H2O <=> dCMP + Diphosphate (R01668, EC 3.6.1.65). Catalysed by (d)CTP diphosphatase: nudG (CH48_3944).
* dUMP => dUDP. ATP + dUMP <=> ADP + dUDP (R02098, EC 2.7.4.9). Catalysed by dTMP kinase: tmk.
* dUMP => Deoxyuridine. dUMP + H2O <=> Deoxyuridine + Orthophosphate (R02102, EC 3.1.3.5, 3.1.3.89, 3.1.3.-). Catalysed by 5'-nucleotidase: CH48_2838; 5'/3'-nucleotidase: surE; 5'-deoxynucleotidase: CH48_314; pyrimidine 5'-nucleotidase: CH48_3757; 5'-nucleotidase / UDP-sugar diphosphatase: ushA.
* Deoxyuridine => dUMP. ATP + Deoxyuridine <=> ADP + dUMP (R02099, EC 2.7.1.21). Catalysed by thymidine kinase: CH48_3932.
* dCMP => Deoxycytidine. dCMP + H2O <=> Deoxycytidine + Orthophosphate (R01664, EC 3.1.3.5, 3.1.3.89, 3.1.3.-). Catalysed by 5'-nucleotidase: CH48_2838; 5'/3'-nucleotidase: surE; 5'-deoxynucleotidase: CH48_314; pyrimidine 5'-nucleotidase: CH48_3757; 5'-nucleotidase / UDP-sugar diphosphatase: ushA.
* dCMP <=> dCDP. ATP + dCMP <=> ADP + dCDP (R01665, EC 2.7.4.25). Catalysed by CMP/dCMP kinase: cmk.
* Deoxycytidine => Deoxyuridine. Deoxycytidine + H2O <=> Deoxyuridine + Ammonia (R02485, EC 3.5.4.5). Catalysed by cytidine deaminase: cdd.
* dCTP => dUTP. dCTP + H2O <=> dUTP + Ammonia (R02325, EC 3.5.4.13). Catalysed by dCTP deaminase: dcd (CH48_3090).
* dTMP => Thymidine. dTMP + H2O <=> Thymidine + Orthophosphate (R01569, EC 3.1.3.5, 3.1.3.89, 3.1.3.-). Catalysed by 5'-nucleotidase: CH48_2838; 5'/3'-nucleotidase: surE; 5'-deoxynucleotidase: CH48_314; pyrimidine 5'-nucleotidase: CH48_3757; 5'-nucleotidase / UDP-sugar diphosphatase: ushA.
* Thymidine => dTMP. ATP + Thymidine <=> ADP + dTMP (R01567, EC 2.7.1.21). Catalysed by thymidine kinase: CH48_3932.
* dTMP => Thymine. dTMP + H2O <=> Thymine + 2-Deoxy-D-ribose 1-phosphate (R12956, EC 3.2.2.10). Catalysed by pyrimidine/purine-5'-nucleotide nucleosidase: CH48_744.
* Thymidine <=> Thymine. Thymidine + Orthophosphate <=> Thymine + 2-Deoxy-D-ribose 1-phosphate (R01570, EC 2.4.2.2, 2.4.2.4). Catalysed by thymidine phosphorylase: deoA (CH48_1026); purine/pyrimidine-nucleoside phosphorylase: CH48_2650.
* dTTP => dTMP. dTTP + H2O <=> dTMP + Diphosphate (R11323, EC 3.6.1.9, 3.6.1.-). Catalysed by nucleoside triphosphate diphosphatase: CH48_861; nucleoside triphosphate pyrophosphatase: maf (CH48_2095).
* Inosine <=> IMP. ATP + Inosine <=> ADP + IMP (R01131, EC 2.7.1.73). Catalysed by inosine kinase: gsk (CH48_2759).
* Adenosine <=> Adenine. Adenosine + Orthophosphate <=> Adenine + alpha-D-Ribose 1-phosphate (R01561, EC 2.4.2.1). Catalysed by purine-nucleoside phosphorylase: deoD; purine-nucleoside/S-methyl-5'-thioadenosine phosphorylase / adenosine deaminase: CH48_2567; purine/pyrimidine-nucleoside phosphorylase: CH48_2650.
* Xanthine => Xanthosine 5'-phosphate. Xanthosine 5'-phosphate + Diphosphate <=> Xanthine + 5-Phospho-alpha-D-ribose 1-diphosphate (R02142, EC 2.4.2.22, 2.4.2.8). Catalysed by hypoxanthine phosphoribosyltransferase: hpt; xanthine phosphoribosyltransferase: gpt.
* Xanthosine 5'-phosphate => Xanthosine. Xanthosine 5'-phosphate + H2O <=> Xanthosine + Orthophosphate (R02719, EC 3.1.3.5). Catalysed by 5'-nucleotidase: CH48_2838; 5'/3'-nucleotidase: surE; 5'-nucleotidase / UDP-sugar diphosphatase: ushA.
* Xanthosine <=> Xanthine. Xanthosine + Orthophosphate <=> Xanthine + alpha-D-Ribose 1-phosphate (R02297, EC 2.4.2.1). Catalysed by purine-nucleoside phosphorylase: deoD; purine/pyrimidine-nucleoside phosphorylase: CH48_2650.
* ATP => AMP. ATP + H2O <=> AMP + Diphosphate (R00087, EC 3.6.1.9). Catalysed by nucleoside triphosphate diphosphatase: CH48_861.
* ATP => dATP. ATP + Formate <=> dATP + CO2 + H2O (R11634, EC 1.1.98.6). Catalysed by ribonucleoside-triphosphate reductase (formate): nrdD (CH48_1111).
* GTP => GMP. GTP + H2O <=> GMP + Diphosphate (R00426, EC 3.6.1.9). Catalysed by nucleoside triphosphate diphosphatase: CH48_861.
* GTP => dGTP. GTP + Formate <=> dGTP + CO2 + H2O (R11633, EC 1.1.98.6). Catalysed by ribonucleoside-triphosphate reductase (formate): nrdD.
* UTP => UMP. UTP + H2O <=> UMP + Diphosphate (R00662, EC 3.6.1.9, 3.6.1.-). Catalysed by nucleoside triphosphate diphosphatase: CH48_861; nucleoside triphosphate pyrophosphatase: maf; UTP pyrophosphatase: CH48_2216.
* UTP => dUTP. UTP + Formate <=> dUTP + CO2 + H2O (R11635, EC 1.1.98.6). Catalysed by ribonucleoside-triphosphate reductase (formate): nrdD.
* CTP => CMP. CTP + H2O <=> CMP + Diphosphate (R00515, EC 3.6.1.65, 3.6.1.9, 3.6.1.-). Catalysed by nucleoside triphosphate diphosphatase: CH48_861; nucleoside triphosphate pyrophosphatase: maf; (d)CTP diphosphatase: nudG.
* CTP => dCTP. CTP + Formate <=> dCTP + CO2 + H2O (R11636, EC 1.1.98.6). Catalysed by ribonucleoside-triphosphate reductase (formate): nrdD.
* Guanosine <=> GMP. ATP + Guanosine <=> ADP + GMP (R01228, EC 2.7.1.73). Catalysed by inosine kinase: gsk.
* XTP => Xanthosine 5'-phosphate. XTP + H2O <=> Xanthosine 5'-phosphate + Diphosphate (R02720, EC 3.6.1.66). Catalysed by XTP/dITP diphosphohydrolase: rdgB (CH48_2418).
* dIDP <=> dITP. ATP + dIDP <=> ADP + dITP (R03530, EC 2.7.4.6). Catalysed by nucleoside-diphosphate kinase: ndk.
* dITP => 2'-Deoxyinosine 5'-phosphate. dITP + H2O <=> 2'-Deoxyinosine 5'-phosphate + Diphosphate (R03531, EC 3.6.1.66). Catalysed by XTP/dITP diphosphohydrolase: rdgB.
* 2'-Deoxyinosine 5'-phosphate => Deoxyinosine. 2'-Deoxyinosine 5'-phosphate + H2O <=> Deoxyinosine + Orthophosphate (R12958, EC 3.1.3.5, 3.1.3.89). Catalysed by 5'-nucleotidase: CH48_2838; 5'/3'-nucleotidase: surE; 5'-deoxynucleotidase: CH48_314; 5'-nucleotidase / UDP-sugar diphosphatase: ushA.
* Deoxyinosine <=> Hypoxanthine. Deoxyinosine + Orthophosphate <=> Hypoxanthine + 2-Deoxy-D-ribose 1-phosphate (R02748, EC 2.4.2.1). Catalysed by purine-nucleoside phosphorylase: deoD.
* XTP => XDP. XTP + H2O <=> XDP + Orthophosphate (R12589, EC 3.6.1.73). Catalysed by inosine/xanthosine triphosphatase: CH48_1009.
* ITP => IDP. ITP + H2O <=> IDP + Orthophosphate (R00719, EC 3.6.1.73). Catalysed by inosine/xanthosine triphosphatase: CH48_1009.
* IDP <=> ITP. ATP + IDP <=> ADP + ITP (R00722, EC 2.7.4.6). Catalysed by nucleoside-diphosphate kinase: ndk.
* dAMP <=> dADP. ATP + dAMP <=> ADP + dADP (R01547, EC 2.7.4.3). Catalysed by adenylate kinase: adk.
* dAMP => Deoxyadenosine. dAMP + H2O <=> Deoxyadenosine + Orthophosphate (R02088, EC 3.1.3.5, 3.1.3.89). Catalysed by 5'-nucleotidase: CH48_2838; 5'/3'-nucleotidase: surE; 5'-deoxynucleotidase: CH48_314; 5'-nucleotidase / UDP-sugar diphosphatase: ushA.
* Deoxyadenosine => Deoxyinosine. Deoxyadenosine + H2O <=> Deoxyinosine + Ammonia (R02556, EC 3.5.4.4). Catalysed by adenosine deaminase: add.
* Deoxyadenosine <=> Adenine. Deoxyadenosine + Orthophosphate <=> Adenine + 2-Deoxy-D-ribose 1-phosphate (R02557, EC 2.4.2.1). Catalysed by purine-nucleoside phosphorylase: deoD.

Modules complete in this genome:
* Adenine ribonucleotide biosynthesis, IMP => ADP,ATP (M00049)
* Guanine ribonucleotide biosynthesis, IMP => GDP,GTP (M00050)
* Pyrimidine ribonucleotide biosynthesis, UMP => UDP/UTP,CDP/CTP (M00052)
* Deoxyribonucleotide biosynthesis, ADP/GDP/CDP/UDP => dATP/dGTP/dCTP/dUTP (M00053)
* Pyrimidine deoxyribonucleotide biosynthesis, UDP => dTTP (M00938)
